Vitamin B2 metabolism in Enterococcus faecalis B4148
Subsystem of AGORA2 Enterococcus faecalis B4148, a genome-scale metabolic model of Enterococcus faecalis B4148, version 2.01. It holds 6 reactions and 7 genes.

reaction | equation | compartment | EC | gene rule | PMID
Ferroxidase | 4 Fe2+ + 4 H+ + O2 -> 4 Fe3+ + 2 H2O | cytosol | 1.16.3.1 | SQ9_RS06030 or SQ9_RS18820 | -
GTP diphosphokinase | ATP + GTP -> AMP + Guanosine 3-diphosphate 5-triphosphate + H+ | cytosol | 2.7.6.5 | SQ9_RS12625 or SQ9_RS15585 | -
5-Nucleotidase (dTMP) | H2O + NMN -> phosphate + N-Ribosylnicotinamide | cytosol | 3.1.3.35, 3.1.3.5, 3.1.3.89 | SQ9_RS04470 | -
pyrimidine phosphatase | 5-Amino-6-(5-phosphoribitylamino)uracil + H2O -> 4-(1-D-Ribitylamino)-5-aminouracil + phosphate | cytosol | 3.1.3.- | 1157401.3.1065.peg | -
Riboflavin Kinase | ATP + Riboflavin -> ADP + FMN + H+ | cytosol | 2.7.1.26 | 1157401.3.1308_17_19.peg | -
FMN Adenylyltransferase | ATP + FMN + H+ -> FAD + Diphosphate | cytosol | 2.7.7.2 | 1157401.3.1308_17_19.peg | -